mixed acid fermentation in Streptococcus sp. C150
Subsystem of Generated by homology with MetaCyc database (JunGeng/Microbiota-D3), a genome-scale metabolic model of Streptococcus sp. C150. It holds 10 reactions and 9 genes.

1. alcohol dehydrogenase;ethanol dehydrogenase;NAD-dependent alcohol dehydrogenase;ethanol:NAD+ oxidoreductase (ALCOHOL-DEHYDROG-RXN), EC 1.1.1.1
   ethanol + NAD+ ⇌ acetaldehyde + NADH + H+  (system)
   Genes: WP_037608903.1 or WP_037609441.1

2. acetaldehyde dehydrogenase (acylating);acetaldehyde dehydrogenase (acetylating);acylating aldehyde dehydrogenase (ACETALD-DEHYDROG-RXN), EC 1.2.1.10
   acetaldehyde + coenzyme A + NAD+ ⇌ acetyl-CoA + NADH + H+  (system)
   Genes: WP_037609441.1

3. citrate synthase (CITSYN-RXN), EC 2.3.3.16, 2.3.3.1
   acetyl-CoA + oxaloacetate + H2O → citrate + coenzyme A + H+  (system)
   Genes: WP_008534297.1

4. citrate hydro-lyase;citrate dehydratase;citrate hydro-lyase (cis-aconitate-forming);aconitase;aconitate hydratase;Cytoplasmic aconitate hydratase (ACONITATEDEHYDR-RXN)
   citrate ⇌ cis-aconitate + H2O  (system)
   Genes: WP_008534296.1

5. D-threo-isocitrate hydro-lyase (cis-aconitate-forming);aconitate hydratase;aconitase (ACONITATEHYDR-RXN)
   cis-aconitate + H2O ⇌ D-threo-isocitrate  (system)
   Genes: WP_008534296.1

6. pyruvate formate-lyase;pyruvate formate lyase (PYRUVFORMLY-RXN), EC 2.3.1.54
   acetyl-CoA + formate ⇌ coenzyme A + pyruvate  (system)
   Genes: WP_008535460.1

7. phosphate acetyltransferase;phosphotransacetylase (PHOSACETYLTRANS-RXN), EC 2.3.1.8
   acetyl-CoA + phosphate ⇌ acetyl phosphate + coenzyme A  (system)
   Genes: WP_008535166.1

8. acetate kinase (ACETATEKIN-RXN), EC 2.7.2.1
   acetate + ATP ⇌ acetyl phosphate + ADP  (system)
   Genes: WP_008536116.1

9. pyruvate kinase (PEPDEPHOS-RXN), EC 2.7.1.40
   ADP + phosphoenolpyruvate + H+ → ATP + pyruvate  (system)
   Genes: WP_037608823.1

10. phosphoenolpyruvate carboxylase (PEPCARBOX-RXN), EC 4.1.1.31
   hydrogencarbonate + phosphoenolpyruvate → oxaloacetate + phosphate  (system)
   Genes: WP_008534265.1

Genes: WP_008534297.1, WP_037608903.1, WP_037609441.1, WP_008534296.1, WP_008536116.1, WP_008535460.1, WP_008535166.1, WP_037608823.1, WP_008534265.1